140.38 (emmamglass/ProbioticsAndWomensHealth): Tyrosine metabolism
Organism: Borrelia hermsii
3 reactions.
The model file names no subsystems; reactions are grouped by the subsystem or pathway that their identifiers have in BiGG, VMH, KEGG or MetaCyc, so a group may be only a fragment of its pathway.

- 2 L-Tyrosine + O2 -> 2 L-Dopa in the cytosol. 1,2-Benzenediol:oxygen oxidoreductase (EC 1.10.3.1), no gene assigned.
- 2 L-Dopa + O2 -> 2 Dopaquinone + 2 H2O in the cytosol. 3,4-Dihydroxy-L-Phenylalanine:Oxygen Oxidoreductase (EC 1.10.3.1), no gene assigned.
- 2 p-hydroxyphenylpyruvate + O2 -> 2 4-Hydroxyphenylacetate + 2 CO2 in the cytosol. 4-Hydroxyphenylpyruvate:oxygen oxidoreductase (decarboxylating) (EC 1.2.3.13), no gene assigned.